AGORA2 Escherichia coli O104 H4 str 11 02093, a genome-scale metabolic model of Escherichia coli O104 H4 str 11 02093: subsystems with one or two reactions

Toluene degradation
1. (3S)-3-Hydroxyacyl-CoA:NAD+ oxidoreductase
   (Hydroxymethylphenyl)succinyl-CoA + NAD+ <-> Benzoylsuccinyl-CoA + H+ + NADH  (cytosol)
   Genes: BAE58_RS06475 or BAE58_RS23955
2. 4-Carboxymethyl-4-methylbut-2-en-1,4-olide methylmutase
   4-Methylmuconolactone <-> 3-Methylmuconolactone  (cytosol)
   Genes: WP_001295318.1

Carbon fixation pathways in prokaryotes
1. 3-Hydroxypropionyl-CoA hydro-lyase
   3-hydroxypropanoyl-CoA(4-) <-> H2O + acryloyl-CoA(4-)  (cytosol)
   Genes: (BAE58_RS23955 or BAE58_RS06475) or (WP_001069467.1 or BAE58_RS20940)

Glycine, serine and threonine metabolism
1. 2-Aminobut-2-enoate aminohydrolase (spontaneous)
   2-Aminobut-2-enoate + H2O <-> 2-Oxobutanoate + Ammonium  (cytosol)
   Genes: BAE58_RS21635

Ether lipid metabolism
1. Acyl-CoA:1-O-alk-1-enyl-glycero-3-phosphocholine 2-O-acyltransferase
   Acyl coenzyme A + 1-Alkenylglycerophosphocholine <-> Choline plasmalogen + CoA + H+  (cytosol)
   Genes: WP_001213855.1

Atrazine degradation
1. biuret amidohydrolase
   Biuret + H2O <-> Allophanate + Ammonium  (cytosol)
   Genes: WP_000114984.1 or BAE58_RS03230
2. Biuret amidohydrolase
   Biuret + H2O + H+ <-> CO2 + Ammonium + Urea  (cytosol)
   Genes: WP_000114984.1 or BAE58_RS03230

Transport, extracellular
1. Benzamide diffusion extracellular to periplasm
   Benzamide [extracellular space] <-> Benzamide [periplasm]

C5-branched dibasic acid metabolism
1. (3S)-citryl-CoA oxaloacetate-lyase (acetyl-CoA-forming)
   (3S)-Citryl-CoA <-> Acetyl-CoA + H+ + Oxaloacetate  (cytosol)
   Genes: BAE58_RS00685 or WP_000478702.1

Oxidative phosphorylation
1. Cytochrome c peroxidase, EC 1.11.1.5
   2 Ferrocytochrome C + Hydrogen peroxide + 2 H+ -> 2 Ferricytochrome c + 2 H2O  (cytosol)
   Genes: WP_000784821.1
2. Inorganic Diphosphatase, EC 3.6.1.1
   H2O + Diphosphate -> H+ + 2 phosphate  (cytosol)
   Genes: BAE58_RS10090 or WP_000055072.1

Steroid metabolism
1. 3alpha,7alpha,24-trihydroxy-5beta-cholestanoyl-CoA oxidoreductase (NAD)
   25(S)-trihydroxycoprostanoyl-CoA + NAD+ <-> 3a,7a-Dihydroxy-5b-24-oxocholestanoyl-CoA + H+ + NADH  (cytosol)
   Genes: BAE58_RS06475 or BAE58_RS23955
2. 11-Deoxycorticosterone ketol-isomerase
   11-deoxycorticosterone <-> 20-Hydroxy-3-oxopregn-4-en-21-al  (cytosol)
   Genes: WP_000724173.1 or BAE58_RS26340

Biosynthesis of siderophore group nonribosomal peptides
1. isochorismatase, EC 3.3.2.1
   H2O + Isochorismate -> 2,3-Dihydro-2,3-dihydroxybenzoate + Pyruvate  (cytosol)
   Genes: BAE58_RS14145 or WP_001007142.1
2. 2,3-dihydro-2,3-dihydroxybenzoate dehydrogenase, EC 1.3.1.28
   2,3-Dihydro-2,3-dihydroxybenzoate + NAD+ <-> 2,3-Dihydroxybenzoate + H+ + NADH  (cytosol)
   Genes: BAE58_RS14150

Polyketide sugar unit biosynthesis
1. CDP-4-dehydro-3,6-dideoxy-D-glucose:NAD+ 3-oxydoreductase
   CDP-4-dehydro-3-6-dideoxy-D-glucose + H2O + NAD+ <-> CDP-4-dehydro-6-deoxy-D-glucose + H+ + NADH  (cytosol)
   Genes: WP_000667068.1
2. CDP-4-dehydro-3,6-dideoxy-D-glucose:NADP+ 3-oxydoreductase
   CDP-4-dehydro-3-6-dideoxy-D-glucose + H2O + NADP+ <-> CDP-4-dehydro-6-deoxy-D-glucose + H+ + NADPH  (cytosol)
   Genes: WP_000667068.1

Nicotine degradation
1. 2,3-Dimethylmalate pyruvate-lyase
   2,3-Dimethylmalate <-> Propionate + Pyruvate  (cytosol)
   Genes: WP_000639996.1
2. Methylitaconate delta2-delta3-isomerase
   Methylitaconate <-> 2,3-Dimethylmaleate  (cytosol)
   Genes: WP_000151588.1

Primary amine metabolism
1. NADH:trimethylamine-N-oxide oxidoreductase, irreversible
   FAD + H2O + trimethylamine -> FADH2 + H+ + Trimethylamine N-oxide  (cytosol)
   Genes: BAE58_RS16570 or BAE58_RS21405
2. NADH:trimethylamine-N-oxide oxidorductase, irreversible
   2 H+ + NADH + Trimethylamine N-oxide -> H2O + NAD+ + trimethylamine  (cytosol)
   Genes: BAE58_RS21405 or BAE58_RS16570

Diterpenoid biosynthesis
1. (Gibberellin-9),2-oxoglutarate:oxygen oxidoreductase (3beta-hydroxylating)
   2-Oxoglutarate + Gibberellin A9 + O2 <-> CO2 + Gibberellin A4 + Succinate  (cytosol)
   Genes: WP_000004044.1
2. (Gibberellin-20),2-oxoglutarate:oxygen oxidoreductase (3beta-hydroxylating)
   2-Oxoglutarate + Gibberellin 20 + O2 -> CO2 + Gibberellin 1 + Succinate  (cytosol)
   Genes: WP_000004044.1

Heparan sulfate degradation
1. B-galactosidase (Lactulose)
   H2O + Lactulose -> D-Fructose + D-Galactose  (cytosol)
   Genes: 1240771.3.2607_12.peg or 1240771.3.454_12.peg

tRNA Charging
1. glutamyl-tRNA reductase, EC 1.2.1.70
   L-Glutamyl-tRNA(Glu) + H+ + NADPH -> L-Glutamate 1-semialdehyde + NADP+ + tRNA (Glu)  (cytosol)
   Genes: BAE58_RS01175 or WP_000173200.1
2. Glutamyl-tRNA synthetase, EC 6.1.1.17
   ATP + L-glutamate + tRNA (Glu) -> AMP + L-Glutamyl-tRNA(Glu) + Diphosphate  (cytosol)
   Genes: BAE58_RS24375

Glycosphingolipid metabolism
1. Beta-Galactosidase, EC 3.2.1.23
   gibberellin A1(1-) + H2O -> GA2 + D-Galactose  (cytosol)
   Genes: BAE58_RS12980

Arachidonic acid metabolism
1. Glutathione Peroxidase, EC 1.11.1.9
   5(S)-HPETE(1-) + 2 Reduced glutathione -> 5(S)-HETE + Oxidized glutathione + H2O  (cytosol)
   Genes: BAE58_RS18925 or WP_001154183.1

Bile acid synthesis
1. Propanoyl Coenzyme A C-Acyltransferase cytosolic
   3a,7a-Dihydroxy-5b-24-oxocholestanoyl-CoA + CoA -> chenodeoxycholoyl coenzyme a + Propanoyl-CoA  (cytosol)
   Genes: WP_001386606.1 or BAE58_RS12970
2. Alcohol Dehydrogenase Bile Acid Biosynthesis
   NAD+ + 5beta-cholestane-3alpha,7alpha,26-triol <-> H+ + NADH + 3alpha,7alpha-dihydroxy-5beta-cholestan-26-al  (cytosol)
   Genes: BAE58_RS08265 or WP_000737352.1 or WP_000061766.1 or WP_001386983.1 or BAE58_RS04935 or BAE58_RS12890 or BAE58_RS10305 or BAE58_RS28260 or BAE58_RS06660 or BAE58_RS17475

Taurine and hypotaurine metabolism
1. 3-Sulfoalanine Carboxy-Lyase, EC 4.1.1.15, 4.1.1.29
   L-cysteate(1-) + H+ -> CO2 + Taurine  (cytosol)
   Genes: WP_000978647.1 or WP_001295380.1
2. L-arginine:taurine amidinotransferase
   L-arginine + Taurine <-> Ornithine + Taurocyamine  (cytosol)
   Genes: WP_000130189.1 or BAE58_RS11170 or BAE58_RS24645 or BAE58_RS15675 or BAE58_RS07060

Histone phosphorylation
1. [Protein]-L-serine epimerase
   Protein serine <-> [Protein]-D-serine  (cytosol)
   Genes: WP_000201827.1 or BAE58_RS07170
2. ATP:protein-L-histidine N(pi)-phosphotransferase
   ATP + Protein histidine -> ADP + H+ + Protein N-pros-phosphohistidine  (cytosol)
   Genes: BAE58_RS02375 or WP_000095707.1 or BAE58_RS23730

Limonene and pinene degradation
1. cis-2-Methyl-5-isopropylhexa-2,5-dienal dehydrogenase
   cis-2-Methyl-5-isopropylhexa-2,5-dienal + H2O + NAD+ <-> cis-2-Methyl-5-isopropylhexa-2,5-dienoic acid + 2 H+ + NADH  (cytosol)
   Genes: WP_000799956.1 or WP_001289162.1 or BAE58_RS03930
2. trans-2-Methyl-5-isopropylhexa-2,5-dienal dehydrogenase
   H2O + NAD+ + trans-2-Methyl-5-isopropylhexa-2,5-dienal <-> 2 H+ + NADH + trans-2-Methyl-5-isopropylhexa-2,5-dienoic acid  (cytosol)
   Genes: WP_000799956.1 or BAE58_RS03930 or WP_001289162.1

Naphthalene degradation
1. Spore photoproduct lyase (EC 4.1.99.-)
   2-Methylnaphthalene + Fumarate -> Naphthyl-2-methyl-succinic acid  (cytosol)
   Genes: WP_001076997.1
2. Acetyl-CoA:acetoacetyl-CoA transferase, alpha subunit (EC 2.8.3.8), EC 2.8.3.-
   Naphthyl-2-methyl-succinic acid + Succinyl-CoA <-> Naphthyl-2-methyl-succinyl-CoA + Succinate  (cytosol)
   Genes: BAE58_RS18835 and BAE58_RS18835

D-Arginine and D-ornithine metabolism
1. Ornithine racemase
   Ornithine <-> D-ornithinium(1+)  (cytosol)
   Genes: BAE58_RS23955 or BAE58_RS06475

Cyanoamino acid metabolism
1. (Z)-phenylacetaldehyde-oxime hydro-lyase
   (Z)-Phenylacetaldehyde oxime <-> Benzyl cyanide + H2O  (cytosol)
   Genes: BAE58_RS07630 or BAE58_RS01070 or WP_000197840.1

CoA catabolism
1. (R)-Pantetheine Amidohydrolase, EC 3.5.1.92
   H2O + pantetheine -> cysteaminium + (R)-Pantothenate  (cytosol)
   Genes: BAE58_RS20355 or WP_000368485.1
2. ATP:Pantothenate 4-Phosphotransferase, EC 2.7.1.33
   N-[(R)-pantothenoyl]-L-cysteinate + ATP <-> N-((R)-4-Phosphopantothenoyl)-L-cysteine + ADP + H+  (cytosol)
   Genes: BAE58_RS07210

Lipoate metabolism
1. RE1944, EC 2.3.1.65
   ATP + Lipoate <-> lipoyl-AMP(1-) + Diphosphate  (cytosol)
   Genes: BAE58_RS11035 or BAE58_RS11040

Carbon fixation in photosynthetic organisms
1. Sedoheptulose 1,7-bisphosphate 1-phosphohydrolase
   H2O + Sedoheptulose 1,7-bisphosphate -> phosphate + Sedoheptulose 7-phosphate  (cytosol)
   Genes: BAE58_RS22385

Isoquinoline alkaloid biosynthesis
1. S-Adenosyl-L-methionine:unsaturated-phospholipid methyltransferase
   S-Adenosyl-L-methionine + Phospholipid olefinic fatty acid <-> S-Adenosyl-L-homocysteine + H+ + Phospholipid methylene fatty acid  (cytosol)
   Genes: BAE58_RS06420